Hyphomicrobium-nitrativorans (paromita98/RECONSTRUCTION-OF-GENOME-SCALE-METABOLIC-MODEL): L-histidine biosynthesis
Organism: Hyphomicrobium nitrativorans
11 reactions and 7 genes.

- ATP + PRPP -> H+ + PPi + Phosphoribosyl-ATP in the cytosol. 1-(5-phospho-D-ribosyl)-ATP:diphosphate phospho-alpha-D-ribosyl-transferase (EC 2.4.2.17), encoded by NC_022997_1_225825_225196.
- H2O + Phosphoribosyl-ATP -> 2 H+ + PPi + Phosphoribosyl-AMP in the cytosol. Phosphoribosyl-ATP pyrophosphohydrolase (EC 3.6.1.31), no gene assigned.
- H2O + Phosphoribosyl-AMP <-> phosphoribosylformiminoaicar-phosphate in the cytosol. 1-(5-phospho-D-ribosyl)-AMP 1,6-hydrolase (EC 3.5.4.19), no gene assigned.
- H+ + phosphoribosylformiminoaicar-phosphate <-> phosphoribulosylformimino-AICAR-phosphate in the cytosol. N-(5'-Phospho-D-ribosylformimino)-5-amino-1- (5''-phospho-D-ribosyl)-4-imidazolecarboxamide ketol-isomerase (EC 5.3.1.16), encoded by NC_022997_1_175932_175234.
- 2 H+ + L-Glutamate + D-erythro-imidazol-glycerol-phosphate + AICAR <-> L-Glutamine + phosphoribulosylformimino-AICAR-phosphate in the cytosol. Imidazole-glycerol-3-phosphate synthase (EC 4.3.2.10), encoded by NC_022997_1_174827_174066.
- H2O + L-histidinol-phosphate -> Phosphate + L-Histidinol in the cytosol. L-Histidinol-phosphate phosphohydrolase (EC 3.1.3.15), encoded by NC_022997_1_3194533_3195303.
- H2O + 2 NAD + L-Histidinol -> 3 H+ + 2 NADH + L-Histidine in the cytosol. L-Histidinol:NAD+ oxidoreductase (EC 1.1.1.23), encoded by NC_022997_1_71235_69943.
- NAD + L-Histidinol <-> H+ + NADH + L-Histidinal in the cytosol. L-Histidinol:NAD+ oxidoreductase (EC 1.1.1.23), encoded by NC_022997_1_71235_69943.
- H2O + NAD + L-Histidinal -> 2 H+ + NADH + L-Histidine in the cytosol. L-Histidinal:NAD+ oxidoreductase (EC 1.1.1.23), encoded by NC_022997_1_71235_69943.
- 2-Oxoglutarate + L-histidinol-phosphate <-> L-Glutamate + imidazole acetol-phosphate in the cytosol. 5-Amino-2-oxopentanoate:2-oxoglutarate aminotransferase (EC 2.6.1.9), encoded by NC_022997_1_615202_614129.
- D-erythro-imidazol-glycerol-phosphate -> H2O + imidazole acetol-phosphate in the cytosol. D-erythro-1-(Imidazol-4-yl)glycerol 3-phosphate hydro-lyase (EC 4.2.1.19), encoded by NC_022997_1_180526_179939.